One subsystem of EMBL GEMs Streptomyces alni CGMCC 4 3510, a genome-scale metabolic model of Streptomyces alni CGMCC 4 3510: 6 reactions and 6 genes.
The model file names no subsystems; reactions are grouped by the subsystem or pathway that their identifiers have in BiGG, VMH, KEGG or MetaCyc, so a group may be only a fragment of its pathway.

reaction | equation | compartment | EC | gene rule | PMID
Lysine oxygenase | L-Lysine + O2 → CO2 + H+ + H2O + 5-Aminopentanamide | cytosol | 1.13.12.2 | WP_093712853.1 | -
APENTAMAH | H2O + 5-Aminopentanamide → 5-Aminopentanoate + Ammonia | cytosol | 3.5.1.30 | WP_093712854.1 | -
5-aminopentanoate:2-oxoglutarate aminotransferase | 2-Oxoglutarate + 5-Aminopentanoate ⇌ L-Glutamate + 5-Oxopentanoate | cytosol | 2.6.1.48 | - | -
Glutarate-semialdehyde:NAD+ oxidoreductase | H2O + Nicotinamide adenine dinucleotide + 5-Oxopentanoate → 2 H+ + Nicotinamide adenine dinucleotide - reduced + Glutarate | cytosol | 1.2.1.20 | WP_093716171.1 or WP_093716532.1 | -
Glutaryl-CoA synthetase | ATP + Coenzyme A + Glutarate → ADP + Phosphate + Glutaryl-CoA | cytosol | 6.2.1.6 | WP_093713577.1 | -
Glutaryl-CoA dehydrogenase (citosol) | Flavin adenine dinucleotide oxidized + H+ + Glutaryl-CoA → Crotonoyl-CoA + CO2 + Flavin adenine dinucleotide reduced | cytosol | 1.3.99.7 | WP_093717656.1 | -

Genes: WP_093712854.1, WP_093713577.1, WP_093717656.1, WP_093712853.1, WP_093716171.1, WP_093716532.1

Subsystem: Lysine metabolism